Peptidoglycan biosynthesis in Methanobrevibacter smithii ATCC 35061
Subsystem of Methanobrevibacter_smithii_ATCC_35061_SEED_model (Waschina/gapseqEval), a genome-scale metabolic model of Methanobrevibacter smithii ATCC 35061. It holds 5 reactions and 3 genes.
The model file names no subsystems; reactions are grouped by the subsystem or pathway that their identifiers have in BiGG, VMH, KEGG or MetaCyc, so a group may be only a fragment of its pathway.

- ATP + NH3 + Undecaprenyl-diphospho-N-acetylmuramoyl-(N-acetylglucosamine)-L-alanyl-gamma-D-glutamyl-L-lysyl-D-alanyl-D-alanine => ADP + Phosphate + H+ + Undecaprenyl-diphospho-N-acetylmuramoyl-(N-acetylglucosamine)-L-alanyl-D-isoglutaminyl-L-lysyl-D-alanyl-D-alanine in the cytosol_0. Undecaprenyl diphospho N acetylmuramoyl N acetylglucosamine L alanyl gamma D glutamyl L lysyl D alanyl D alanine ammonia ligase ADP forming (EC 6.3.5.-), encoded by fig|420247.28.peg.1412.
- H2O + Bactoprenyl diphosphate => Phosphate + 2 H+ + Undecaprenylphosphate in the cytosol_0. Undecaprenyl-diphosphate phosphohydrolase (EC 3.6.1.27), encoded by fig|420247.28.peg.1200.
- Undecaprenylphosphate + UDPMurAc(oyl-L-Ala-D-gamma-Glu-L-Lys-D-Ala-D-Ala) <=> UMP + MurAc(oyl-L-Ala-D-gamma-Glu-L-Lys-D-Ala-D-Ala)-diphospho- undecaprenol in the cytosol_0. UDPMurAcoyl L Ala D gamma Glu L Lys D Ala D Ala undecaprenyl phosphate phospho N acetylmuramoyl pentapeptide transferase (EC 2.7.8.13), encoded by fig|420247.28.peg.361.
- Undecaprenylphosphate + UDP-N-acetylmuramoyl-L-alanyl-D-glutamyl-6-carboxy-L-lysyl-D-alanyl- D-alanine <=> UMP + Undecaprenyl-diphospho-N-acetylmuramoyl-L-alanyl-D-glutamyl-meso-2-6-diaminopimeloyl-D-alanyl-D-alanine in the cytosol_0. UDP N acetylmuramoyl L alanyl gamma D glutamyl meso 2 6 diaminopimeloyl D alanyl D alanine undecaprenyl phosphate phospho N acetylmuramoyl pentapeptide transferase (EC 2.7.8.13), encoded by fig|420247.28.peg.361.
- UDP-N-acetylglucosamine + Undecaprenyl-diphospho-N-acetylmuramoyl-L-alanyl-D-glutamyl-meso-2-6-diaminopimeloyl-D-alanyl-D-alanine => UDP + Undecaprenyl-diphospho-N-acetylmuramoyl--N-acetylglucosamine-L-ala-D-glu-meso-2-6-diaminopimeloyl-D-ala-D-ala in the cytosol_0. UDP N acetyl D glucosamine undecaprenyl diphospho N acetylmuramoyl L alanyl gamma D glutamyl meso 2 6 diaminopimeloyl D alanyl D alanine 4 beta N acetylglucosaminlytransferase (EC 2.4.1.227), encoded by unknown gene.